# Biosynthesis of cofactors - Carex rostrata (bottle sedge)
KEGG pathway crot01240
Organism: Carex rostrata (bottle sedge) (Eukaryotes > Plants > Monocots > Sedge family)
Derived from the reference map by orthology, which does not show that the pathway is active here.
Only part of this genome's gene assignments is listed here.
Class: Pathway map

Pyrimidine ribonucleotide biosynthesis, UMP => UDP/UTP,CDP/CTP (module M00052, complete in this genome)
Step 1: UMP <=> UDP. ATP + UMP <=> ADP + UDP (R00158, EC 2.7.4.14). Catalysed by UMP-CMP kinase: 144573844.
Step 2: UDP <=> UTP. ATP + UDP <=> ADP + UTP (R00156, EC 2.7.4.6). Catalysed by nucleoside-diphosphate kinase: NDPK1 (144551697).
Step 3: UTP => CTP. ATP + UTP + Ammonia <=> ADP + Orthophosphate + CTP (R00571, EC 6.3.4.2). Catalysed by CTP synthase: EMB2742 (144563327). Alternatively: ATP + UTP + L-Glutamine + H2O <=> ADP + Orthophosphate + CTP + L-Glutamate (R00573, EC 6.3.4.2). Catalysed by CTP synthase: EMB2742.
Step 4: CTP <=> CDP. ATP + CDP <=> ADP + CTP (R00570, EC 2.7.4.6). Catalysed by nucleoside-diphosphate kinase: NDPK1.

Further reactions
  5-Aminolevulinate => Porphobilinogen. 2 5-Aminolevulinate <=> Porphobilinogen + 2 H2O (R00036, EC 4.2.1.24). Catalysed by porphobilinogen synthase: 144575951.
  Uroporphyrinogen III => Coproporphyrinogen III. Uroporphyrinogen III <=> Coproporphyrinogen III + 4 CO2 (R03197, EC 4.1.1.37). Catalysed by uroporphyrinogen decarboxylase: HEME2 (144555355).
  GTP => 2,5-Diamino-6-(5-phospho-D-ribosylamino)pyrimidin-4(3H)-one. GTP + 4 H2O <=> Formate + 2,5-Diamino-6-(5-phospho-D-ribosylamino)pyrimidin-4(3H)-one + 2 Orthophosphate (R00425, EC 3.5.4.25). Catalysed by 3,4-dihydroxy 2-butanone 4-phosphate synthase / GTP cyclohydrolase II: RIBA3 (144573712).
  D-Ribulose 5-phosphate => L-3,4-Dihydroxybutan-2-one 4-phosphate. D-Ribulose 5-phosphate <=> L-3,4-Dihydroxybutan-2-one 4-phosphate + Formate (R07281, EC 4.1.99.12). Catalysed by 3,4-dihydroxy 2-butanone 4-phosphate synthase / GTP cyclohydrolase II: RIBA3.
  6,7-Dimethyl-8-(D-ribityl)lumazine => Riboflavin. 2 6,7-Dimethyl-8-(D-ribityl)lumazine <=> Riboflavin + 5-Amino-6-(1-D-ribitylamino)uracil (R00066, EC 2.5.1.9). Catalysed by riboflavin synthase: 144559623.
  3-Methoxy-4-hydroxy-5-polyprenylbenzoate => 2-Polyprenyl-6-methoxyphenol. 3-Methoxy-4-hydroxy-5-polyprenylbenzoate <=> 2-Polyprenyl-6-methoxyphenol + CO2 (R08772, EC 4.1.1.130). Catalysed by 4-hydroxy-3-methoxy-5-polyprenylbenzoate decarboxylase: 144546346.
  D-Mannose 6-phosphate <=> D-Mannose 1-phosphate (R01818, EC 5.4.2.8). Catalysed by phosphomannomutase: PMM (144569230).
  GDP-mannose <=> GDP-L-galactose (R00889, EC 5.1.3.18). Catalysed by GDP-D-mannose 3', 5'-epimerase: GME (144559551).
  beta-L-Galactose 1-phosphate => L-Galactose. beta-L-Galactose 1-phosphate + H2O <=> L-Galactose + Orthophosphate (R07674, EC 3.1.3.93). Catalysed by inositol-phosphate phosphatase / L-galactose 1-phosphate phosphatase: VTC4 (144572510).
  Dihydrofolate <=> Tetrahydrofolate. Tetrahydrofolate + NAD+ <=> Dihydrofolate + NADH + H+ (R00936, EC 1.5.1.3). Catalysed by dihydrofolate reductase / thymidylate synthase: 144568182.
  Dihydrofolate <=> Tetrahydrofolate. Tetrahydrofolate + NADP+ <=> Dihydrofolate + NADPH + H+ (R00939, EC 1.5.1.3). Catalysed by dihydrofolate reductase / thymidylate synthase: 144568182.
  3-Methyl-2-oxobutanoic acid => 2-Dehydropantoate. 5,10-Methylenetetrahydrofolate + 3-Methyl-2-oxobutanoic acid + H2O <=> Tetrahydrofolate + 2-Dehydropantoate (R01226, EC 2.1.2.11). Catalysed by 3-methyl-2-oxobutanoate hydroxymethyltransferase: 144568239.
  (R)-4'-Phosphopantothenoyl-L-cysteine => Pantetheine 4'-phosphate. (R)-4'-Phosphopantothenoyl-L-cysteine <=> Pantetheine 4'-phosphate + CO2 (R03269, EC 4.1.1.36). Catalysed by phosphopantothenoylcysteine decarboxylase: 144553390.
  Pantetheine 4'-phosphate => Dephospho-CoA. ATP + Pantetheine 4'-phosphate <=> Diphosphate + Dephospho-CoA (R03035, EC 2.7.7.3). Catalysed by pantetheine-phosphate adenylyltransferase: COAD (144548064).
  Glycine + NAD+ => ADP-5-ethyl-4-methylthiazole-2-carboxylate. NAD+ + Glycine + [Protein]-L-cysteine <=> ADP-5-ethyl-4-methylthiazole-2-carboxylate + Nicotinamide + [Protein]-dehydroalanine + 3 H2O (R10685, EC 2.4.2.60). Catalysed by cysteine-dependent adenosine diphosphate thiazole synthase: 144570036.
  L-Glutamine => Carbamoyl phosphate. 2 ATP + L-Glutamine + HCO3- + H2O <=> 2 ADP + Orthophosphate + L-Glutamate + Carbamoyl phosphate (R00575, EC 6.3.5.5). Catalysed by carbamoyl-phosphate synthase large subunit: CARB (144563714).
  Dethiobiotin => Biotin. Dethiobiotin + Sulfur donor + 2 S-Adenosyl-L-methionine + 2 e- + 2 H+ <=> Biotin + 2 L-Methionine + 2 5'-Deoxyadenosine (R01078, EC 2.8.1.6). Catalysed by biotin synthase: BIO2 (144559938).
  3-Aminopropanal => beta-Alanine. 3-Aminopropanal + NAD+ + H2O <=> beta-Alanine + NADH + H+ (R00904, EC 1.2.1.3). Catalysed by aldehyde dehydrogenase (NAD+): 144555645.
  ADP => ATP. ATP + NDP <=> ADP + Nucleoside triphosphate (R00331, EC 2.7.4.6). Catalysed by nucleoside-diphosphate kinase: NDPK1.
  10-Formyltetrahydrofolate => Tetrahydrofolate. Tetrahydrofolate + Formate + ATP <=> ADP + Orthophosphate + 10-Formyltetrahydrofolate (R00943, EC 6.3.4.3). Catalysed by formate--tetrahydrofolate ligase: THFS (144574291).
  L-Glutamate => gamma-L-Glutamyl-L-cysteine. ATP + L-Glutamate + L-Cysteine <=> ADP + Orthophosphate + gamma-L-Glutamyl-L-cysteine (R00894, EC 6.3.2.2). Catalysed by glutamate---cysteine ligase: GSH1 (144573020).
  Dihydrofolate <=> Folate. Dihydrofolate + NAD+ <=> Folate + NADH + H+ (R02235, EC 1.5.1.3). Catalysed by dihydrofolate reductase / thymidylate synthase: 144568182.
  Folate => Tetrahydrofolate. Tetrahydrofolate + 2 NAD+ <=> Folate + 2 NADH + 2 H+ (R00937, EC 1.5.1.3). Catalysed by dihydrofolate reductase / thymidylate synthase: 144568182.
  Folate => Tetrahydrofolate. Tetrahydrofolate + 2 NADP+ <=> Folate + 2 NADPH + 2 H+ (R00940, EC 1.5.1.3). Catalysed by dihydrofolate reductase / thymidylate synthase: 144568182.
  Dihydrofolate <=> Folate. Dihydrofolate + NADP+ <=> Folate + NADPH + H+ (R02236, EC 1.5.1.3). Catalysed by dihydrofolate reductase / thymidylate synthase: 144568182.
  UDP-glucuronate <=> UDP-D-galacturonate (R01385, EC 5.1.3.6). Catalysed by UDP-glucuronate 4-epimerase: GAE1 (144553484).
  Enzyme N6-(dihydrolipoyl)lysine <=> Enzyme N6-(lipoyl)lysine. Enzyme N6-(dihydrolipoyl)lysine + NAD+ <=> Enzyme N6-(lipoyl)lysine + NADH + H+ (R07618, EC 1.8.1.4). Catalysed by dihydrolipoyl dehydrogenase: 144556987.
  Nicotinamide => Nicotinate. Nicotinamide + H2O <=> Nicotinate + Ammonia (R01268, EC 3.5.1.19). Catalysed by nicotinamidase: 144566693.
  Nicotinate => Nicotinate D-ribonucleotide. Nicotinate D-ribonucleotide + Diphosphate + ADP + Orthophosphate <=> Nicotinate + 5-Phospho-alpha-D-ribose 1-diphosphate + ATP + H2O + H+ (R01724, EC 6.3.4.21). Catalysed by nicotinate phosphoribosyltransferase: 144565992.
  L-Cysteine => [Enzyme]-S-sulfanylcysteine. [Enzyme]-cysteine + L-Cysteine <=> [Enzyme]-S-sulfanylcysteine + L-Alanine (R07460, EC 2.8.1.7). Catalysed by cysteine desulfurase: NFS1 (144569171).
  THF-polyglutamate => Tetrahydrofolate. THF-polyglutamate + (n-1) H2O <=> Tetrahydrofolate + (n-1) L-Glutamate (R04242, EC 3.4.19.9). Catalysed by gamma-glutamyl hydrolase: 144562685.

Modules complete in this genome
  Pyrimidine ribonucleotide biosynthesis, UMP => UDP/UTP,CDP/CTP (M00052)
